One subsystem of AGORA2 Helicobacter pylori v225d, a genome-scale metabolic model of Helicobacter pylori v225d, version 2.01: 4 reactions and 2 genes.
Reactions are grouped by the subsystem they have in other AGORA2 strains.

1. Coniferyl aldehyde:NADP oxidoreductase
   Coniferaldehyde + H2O + NADP+ <=> Ferulate + 2 H+ + NADPH  (cytoplasm)
   Genes: WP_000418297.1 or HPV225_RS01180

2. Coniferyl aldehyde:NAD oxidoreductase
   Coniferaldehyde + H2O + NAD+ <=> Ferulate + 2 H+ + NADH  (cytoplasm)
   Genes: WP_000418297.1 or HPV225_RS01180

3. sinapoyl aldehyde:NADP oxidoreductase
   H2O + NADP+ + Sinapaldehyde <=> 2 H+ + NADPH + Sinapate  (cytoplasm)
   Genes: WP_000418297.1 or HPV225_RS01180

4. sinapoyl aldehyde:NAD oxidoreductase
   H2O + NAD+ + Sinapaldehyde <=> 2 H+ + NADH + Sinapate  (cytoplasm)
   Genes: WP_000418297.1 or HPV225_RS01180

Genes: WP_000418297.1, HPV225_RS01180

Subsystem: Phenylpropanoid biosynthesis